91891.57 (emmamglass/PATHGENN): Methane metabolism
Organism: Legionella pneumophila subsp. pneumophila
7 reactions and 8 genes.
The model file names no subsystems; reactions are grouped by the subsystem or pathway that their identifiers have in BiGG, VMH, KEGG or MetaCyc, so a group may be only a fragment of its pathway.
The model names genes by KEGG entries, such as lpo:LPO_0537. These are probably homologs, not this organism's own genes.

1. Fructose-Bisphosphate Aldolase, Putative, EC 4.1.2.13
   Glycerone-phosphate + Glyceraldehyde3-phosphate <-> D-fructose-1,6-bisphosphate  (cytosol)
   Genes: lpo:LPO_0537

2. Phosphofructokinase, EC 2.7.1.11
   ATP + D-fructose-6-phosphate <-> ADP + H+ + D-fructose-1,6-bisphosphate  (cytosol)
   Genes: lph:LPV_2187

3. Methylamine:L-glutamate N-methyltransferase, EC 2.1.1.21
   Methanamine + L-Glutamate <-> N-Methyl-L-glutamate + NH3  (cytosol)
   Genes: svo:SVI_3467 or spl:Spea_3227

4. carbon-monoxide,water:ferredoxin oxidoreductase, EC 1.2.7.4
   CO2 + 3 H+ + Reducedferredoxin <-> CO + H2O + Oxidizedferredoxin  (cytosol)
   Genes: mmd:GYY_08350

5. L-glutamate:coenzyme gamma-F420-2 (ADP-forming), EC 6.3.2.32
   Coenzyme F420 + ATP + L-Glutamate -> 5-O-({[(2S)-1-{[(1S)-1-carboxylato-4-{[(1S)-1-carboxylato-4-{[(1S)-1,3-dicarboxylatopropyl]amino}-4-oxobutyl]amino}-4-oxobutyl]amino}-1-oxopropan-2-yl]oxy}phosphinato)-1-deoxy-1-(8-hydroxy-2,4-dioxo-2H-pyrimido[4,5-b]quinolin-3-id-10(4H)-yl)-D-ribitol + ADP + Phosphate + H+  (cytosol)
   Genes: fpl:Ferp_2172

6. Formate dehydrogenase (NADP+), EC 1.17.1.10, 1.2.1.43
   NADP + Formate -> NADPH + CO2  (cytosol)
   Genes: dbr:Deba_1743

7. 5,10-methylenetetrahydromethanopterin:glycine hydroxymethyltransferase, EC 2.1.2.-, 2.1.2.1
   H4MPT + L-Serine <-> 5,10-Methylenetetrahydromethanopterin + H2O + Glycine  (cytosol)
   Genes: lpn:lpg0725

Genes: lpo:LPO_0537, svo:SVI_3467, spl:Spea_3227, mmd:GYY_08350, fpl:Ferp_2172, dbr:Deba_1743, lpn:lpg0725, lph:LPV_2187